Transport [erm, n] in Saccharomyces cerevisiae S288C
Subsystem of Model Exported from COBRA Toolbox (hongzhonglu/yeast_GEM_multi_omics_analysis), a genome-scale metabolic model of Saccharomyces cerevisiae S288C. It holds 8 reactions.

- 1-phosphatidyl-1D-myo-inositol (1-16:0, 2-16:1) (s_3118) <=> 1-phosphatidyl-1D-myo-inositol (1-16:0, 2-16:1) (s_3376) in the cytoplasm. 1-phosphatidyl-1D-myo-inositol (1-16:0, 2-16:1) transport, ER membrane-nucleus, no gene assigned.
- 1-phosphatidyl-1D-myo-inositol (1-16:1, 2-16:1) (s_3119) <=> 1-phosphatidyl-1D-myo-inositol (1-16:1, 2-16:1) (s_3378) in the cytoplasm. 1-phosphatidyl-1D-myo-inositol (1-16:1, 2-16:1) transport, ER membrane-nucleus, no gene assigned.
- 1-phosphatidyl-1D-myo-inositol (1-18:0, 2-16:1) (s_3120) <=> 1-phosphatidyl-1D-myo-inositol (1-18:0, 2-16:1) (s_3380) in the cytoplasm. 1-phosphatidyl-1D-myo-inositol (1-18:0, 2-16:1) transport, ER membrane-nucleus, no gene assigned.
- 1-phosphatidyl-1D-myo-inositol (1-18:1, 2-16:1) (s_3121) <=> 1-phosphatidyl-1D-myo-inositol (1-18:1, 2-16:1) (s_3382) in the cytoplasm. 1-phosphatidyl-1D-myo-inositol (1-18:1, 2-16:1) transport, ER membrane-nucleus, no gene assigned.
- 1-phosphatidyl-1D-myo-inositol (1-16:0, 2-18:1) (s_3122) <=> 1-phosphatidyl-1D-myo-inositol (1-16:0, 2-18:1) (s_3384) in the cytoplasm. 1-phosphatidyl-1D-myo-inositol (1-16:0, 2-18:1) transport, ER membrane-nucleus, no gene assigned.
- 1-phosphatidyl-1D-myo-inositol (1-16:1, 2-18:1) (s_3123) <=> 1-phosphatidyl-1D-myo-inositol (1-16:1, 2-18:1) (s_3386) in the cytoplasm. 1-phosphatidyl-1D-myo-inositol (1-16:1, 2-18:1) transport, ER membrane-nucleus, no gene assigned.
- 1-phosphatidyl-1D-myo-inositol (1-18:0, 2-18:1) (s_3124) <=> 1-phosphatidyl-1D-myo-inositol (1-18:0, 2-18:1) (s_3388) in the cytoplasm. 1-phosphatidyl-1D-myo-inositol (1-18:0, 2-18:1) transport, ER membrane-nucleus, no gene assigned.
- 1-phosphatidyl-1D-myo-inositol (1-18:1, 2-18:1) (s_3125) <=> 1-phosphatidyl-1D-myo-inositol (1-18:1, 2-18:1) (s_3390) in the cytoplasm. 1-phosphatidyl-1D-myo-inositol (1-18:1, 2-18:1) transport, ER membrane-nucleus, no gene assigned.